Secondary transporters in an organism or community that the file does not name
Subsystem of SRR9205625.asm1 (Gibbons-Lab/2021_microbiome_course_data), a genome-scale metabolic model of an organism or community that the file does not name. It holds 3 reactions and 3 genes.
The model file names no subsystems; reactions are grouped by the subsystem or pathway that their identifiers have in BiGG, VMH, KEGG or MetaCyc, so a group may be only a fragment of its pathway.

1. CAt6
   Calcium [cytosol] + Sodium [extracellular space] <-> Calcium [extracellular space] + Sodium [cytosol]
   Genes: k141_63_25

2. GALt2_3
   Beta D-Galactose [extracellular space] + H+ [extracellular space] -> Beta D-Galactose [cytosol] + H+ [cytosol]

3. NAt6
   H+ [extracellular space] + Sodium [extracellular space] -> H+ [cytosol] + Sodium [cytosol]
   Genes: k141_42_26 or k141_51_14

Genes: k141_63_25, k141_42_26, k141_51_14